Reactions with no subsystem in Xylanimonas cellulosilytica DSM 15894 (part 2 of 2)
Subsystem of KBase model GCF_000024965.1, a genome-scale metabolic model of Xylanimonas cellulosilytica DSM 15894. It holds 214 reactions and 184 genes.

103. 14-methyl-3-oxo-hexa-decanoyl-ACP:NADP+ oxidoreductase, EC 1.1.1.0
   NADPH + H+ + 14-methyl-3-oxo-hexa-decanoyl-ACP <=> NADP + 14-methyl-3-hydroxy-hexa-decanoyl-ACP  (cytosol)
   Genes: XCEL_RS07105 and XCEL_RS04465 and XCEL_RS08810 and XCEL_RS15640

104. 14-methyl-3-hydroxy-hexa-decanoyl-ACP hydro-lyase, EC 4.2.1.0
   14-methyl-3-hydroxy-hexa-decanoyl-ACP => H2O + 14-methyl-trans-hexa-dec-2-enoyl-ACP  (cytosol)

105. 14-methyl-trans-hexa-dec-2-enoyl-ACP:NAD+ oxidoreductase (A-specific), EC 1.3.1.0
   NADH + H+ + 14-methyl-trans-hexa-dec-2-enoyl-ACP => NAD + 14-methyl-hexa-decanoyl-ACP  (cytosol)
   Genes: XCEL_RS07110

106. anteisoheptadecanoyl-lipoteichoic acid synthesis (n=24), linked, N-acetylglucosamine substituted, EC 2.7.8.-
   24 UDP-N-acetylglucosamine + Anteisoheptadecanoyllipoteichoic acid (n=24), linked, unsubstituted <=> 24 UDP + Anteisoheptadecanoyllipoteichoic acid (n=24), linked, N-acetyl-D-glucosamine  (cytosol)
   Genes: XCEL_RS12365

107. citrate hydroxymutase, EC 4.2.1.3
   Citrate <=> Isocitrate  (cytosol)
   Genes: XCEL_RS09605

108. DNA replication
   => DNA replication  (cytosol)
   Genes: XCEL_RS10845 and XCEL_RS00010 and XCEL_RS10790 and XCEL_RS06510 and XCEL_RS16830 and XCEL_RS13305 and XCEL_RS09730 and XCEL_RS11100 and XCEL_RS05455 and XCEL_RS01740 and XCEL_RS08410 and XCEL_RS12105 and XCEL_RS07840 and XCEL_RS05820 and XCEL_RS01290 and XCEL_RS07845 and XCEL_RS09995 and XCEL_RS07230 and XCEL_RS00015 and XCEL_RS08630 and XCEL_RS01795 and XCEL_RS17540 and XCEL_RS00035 and XCEL_RS00040 and XCEL_RS03625

109. rxn12008, EC 2.5.1.-
   Isopentenyldiphosphate + all-trans-Heptaprenyl diphosphate => PPi + H+ + Farnesylfarnesylgeraniol  (cytosol)
   Genes: XCEL_RS02430

110. (E)-octaprenyl-diphosphate:isopentenyl-diphosphate octaprenyltranstransferase, EC 2.5.1.-, 2.5.1.84, 2.5.1.85
   Isopentenyldiphosphate + Farnesylfarnesylgeraniol => PPi + H+ + Solanesyl diphosphate  (cytosol)
   Genes: XCEL_RS02430

111. aminopeptidase, EC 3.4.13.18
   H2O + gly-asp-L <=> Glycine + L-Aspartate  (cytosol)
   Genes: (XCEL_RS16270 and XCEL_RS03260) or XCEL_RS10200 or XCEL_RS05525

112. Gly-Phe aminopeptidase, EC 3.4.11.2
   H2O + Gly-Phe <=> Glycine + L-Phenylalanine  (cytosol)
   Genes: (XCEL_RS16270 and XCEL_RS03260) or XCEL_RS10200 or XCEL_RS05525

113. aminopeptidase, EC 3.4.13.18
   H2O + L-alanylglycine <=> Glycine + L-Alanine  (cytosol)
   Genes: (XCEL_RS16270 and XCEL_RS03260) or XCEL_RS10200 or XCEL_RS05525

114. Gly-Try aminopeptidase, EC 3.4.11.2
   H2O + Gly-Tyr <=> Glycine + L-Tyrosine  (cytosol)
   Genes: (XCEL_RS16270 and XCEL_RS03260) or XCEL_RS10200 or XCEL_RS05525

115. aminopeptidase, EC 3.4.13.18
   H2O + Gly-Gln <=> Glycine + L-Glutamine  (cytosol)
   Genes: (XCEL_RS16270 and XCEL_RS03260) or XCEL_RS10200 or XCEL_RS05525

116. Gly-Cys aminopeptidase, EC 3.4.11.2
   H2O + Gly-Cys <=> Glycine + L-Cysteine  (cytosol)
   Genes: (XCEL_RS16270 and XCEL_RS03260) or XCEL_RS10200 or XCEL_RS05525

117. methionyl aminopeptidase
   H2O + gly-glu-L <=> L-Glutamate + Glycine  (cytosol)
   Genes: (XCEL_RS16270 and XCEL_RS03260) or XCEL_RS10200 or XCEL_RS05525

118. 10-Formyltetrahydrofolate:L-glutamate ligase (ADP-forming), EC 6.3.2.12, 6.3.2.17
   ATP + L-Glutamate + 10-Formyltetrahydrofolate => ADP + Phosphate + H+ + 10-Formyl-THF-L-glutamate  (cytosol)
   Genes: XCEL_RS05770

119. methionyl aminopeptidase
   H2O + ala-L-glu-L <=> L-Glutamate + L-Alanine  (cytosol)
   Genes: (XCEL_RS16270 and XCEL_RS03260) or XCEL_RS10200 or XCEL_RS05525

120. 4-Hydroxy-L-glutamate:2-oxoglutarate aminotransferase, EC 2.6.1.23
   2-Oxoglutarate + 4-Hydroxy-L-glutamate <=> L-Glutamate + 4-Hydroxy-2-oxoglutarate  (cytosol)
   Genes: XCEL_RS05125

121. methionyl aminopeptidase
   H2O + ala-L-Thr-L <=> L-Alanine + L-Threonine  (cytosol)
   Genes: (XCEL_RS16270 and XCEL_RS03260) or XCEL_RS10200 or XCEL_RS05525

122. aminopeptidase, EC 3.4.13.18
   H2O + Ala-Gln <=> L-Alanine + L-Glutamine  (cytosol)
   Genes: (XCEL_RS16270 and XCEL_RS03260) or XCEL_RS10200 or XCEL_RS05525

123. aminopeptidase, EC 3.4.13.18
   H2O + ala-L-asp-L <=> L-Alanine + L-Aspartate  (cytosol)
   Genes: (XCEL_RS16270 and XCEL_RS03260) or XCEL_RS10200 or XCEL_RS05525

124. aminopeptidase, EC 3.4.13.18
   H2O + Ala-His <=> L-Alanine + L-Histidine  (cytosol)
   Genes: (XCEL_RS16270 and XCEL_RS03260) or XCEL_RS10200 or XCEL_RS05525

125. methionyl aminopeptidase
   H2O + H+ + met-L-ala-L <=> L-Alanine + L-Methionine  (cytosol)
   Genes: (XCEL_RS16270 and XCEL_RS03260) or XCEL_RS10200 or XCEL_RS05525

126. aminopeptidase, EC 3.4.13.18
   H2O + Gly-Met <=> Glycine + L-Methionine  (cytosol)
   Genes: (XCEL_RS16270 and XCEL_RS03260) or XCEL_RS10200 or XCEL_RS05525

127. Gly-Leu aminopeptidase, EC 3.4.11.2
   H2O + Gly-Leu <=> Glycine + L-Leucine  (cytosol)
   Genes: (XCEL_RS16270 and XCEL_RS03260) or XCEL_RS10200 or XCEL_RS05525

128. methionyl aminopeptidase
   H2O + gly-asn-L <=> Glycine + L-Asparagine  (cytosol)
   Genes: (XCEL_RS16270 and XCEL_RS03260) or XCEL_RS10200 or XCEL_RS05525

129. isopentadecanoyl-lipoteichoic acid synthesis (n=24), linked, glucose substituted, EC 2.4.1.52
   24 UDP-glucose + Isopentadecanoyllipoteichoic acid (n=24), linked, unsubstituted <=> 24 UDP + Isopentadecanoyllipoteichoic acid (n=24), linked, glucose substituted  (cytosol)
   Genes: XCEL_RS13050

130. Methyltransferase, EC 2.1.1.-
   S-Adenosyl-homocysteine + H+ + 5-Methyltetrahydropteroyltri-L-glutamate <=> S-Adenosyl-L-methionine + Tetrahydropteroyltri-L-glutamate  (cytosol)
   Genes: XCEL_RS09230

131. NAD kinase (dTTP), EC 2.7.1.23
   NAD + TTP <=> NADP + H+ + dTDP  (cytosol)
   Genes: XCEL_RS06750

132. palmitoyl-lipoteichoic acid synthesis (n=24), linked, N-acetylglucosamine substituted, EC 2.7.8.-
   24 UDP-N-acetylglucosamine + Palmitoyllipoteichoic acid (n=24), linked, unsubstituted <=> 24 UDP + Palmitoyllipoteichoic acid (n=24), linked, N-acetyl-D-glucosamine  (cytosol)
   Genes: XCEL_RS12365

133. methionyl aminopeptidase
   H2O + gly-pro-L => Glycine + L-Proline  (cytosol)
   Genes: (XCEL_RS16270 and XCEL_RS03260) or XCEL_RS10200 or XCEL_RS05525

134. (S)-2-methylbutanoyl-CoA:oxygen 2,3-oxidoreductase, EC 1.3.99.2
   O2 + 2 2-Methylbutyryl-CoA <=> 2 H2O + 2 Tiglyl-CoA  (cytosol)
   Genes: XCEL_RS11495 and XCEL_RS05200

135. FACOAL150(anteiso), EC 6.2.1.3
   ATP + CoA + fa4 => PPi + AMP + fa4coa  (cytosol)
   Genes: XCEL_RS09920 and XCEL_RS15420 and XCEL_RS09310 and XCEL_RS05635 and XCEL_RS10070

136. anteisopentadecanoyl-lipoteichoic acid synthesis (n=24), linked, N-acetylglucosamine substituted, EC 2.7.8.-
   24 UDP-N-acetylglucosamine + Anteisopentadecanoyllipoteichoic acid (n=24), linked, unsubstituted <=> 24 UDP + Anteisopentadecanoyllipoteichoic acid (n=24), linked, N-acetyl-D-glucosamine  (cytosol)
   Genes: XCEL_RS12365

137. NCAIR synthetase and NCAIR mutase
   ATP + H2CO3 + AIR => ADP + Phosphate + H+ + 5'-Phosphoribosyl-4-carboxy-5-aminoimidazole  (cytosol)
   Genes: XCEL_RS13080 and XCEL_RS13075

138. FMN-dependent monooxygenase (hexanesulfonate)
   O2 + FMNH2 + hexanesulfonate => H2O + FMN + H+ + Sulfite + hexanal  (cytosol)
   Genes: XCEL_RS02175

139. sulphite reductase, EC 1.8.7.1
   3 H2O + H2S + 3 Oxidizedferredoxin <=> 6 H+ + Sulfite + 3 Reducedferredoxin  (cytosol)
   Genes: XCEL_RS03605

140. 14-methyl-trans-pentadec-2-enoyl-ACP:NAD+ oxidoreductase (A-specific), EC 1.3.1.0
   NADH + H+ + 14-methyl-trans-pentadec-2-enoyl-ACP => NAD + 14-methyl-pentadecanoyl-ACP  (cytosol)
   Genes: XCEL_RS07110

141. 4-amino-5-hydroxymethyl-2-methylpyrimidine synthetase
   H2O + AIR <=> 0.5 O2 + Phosphate + H+ + Glycolaldehyde + Toxopyrimidine  (cytosol)
   Genes: XCEL_RS02700 and XCEL_RS07295

142. Ethanolamine:oxygen oxidoreductase (deaminating), EC 1.4.3.8
   NH3 + H2O2 + Glycolaldehyde => H2O + O2 + Aminoethanol  (cytosol)

143. Acetyl-CoA:carbon-dioxide ligase (ADP-forming), EC 6.4.1.2
   Acetyl-CoA + Carboxybiotin-carboxyl-carrier protein => Malonyl-CoA + Holo-[carboxylase]  (cytosol)
   Genes: XCEL_RS05095

144. 10-methyl-trans-undec-2-enoyl-ACP:NAD+ oxidoreductase (A-specific), EC 1.3.1.0
   NADH + H+ + 10-methyl-trans-undec-2-enoyl-ACP => NAD + 10-methyl-undecanoyl-ACP  (cytosol)
   Genes: XCEL_RS07110

145. 10-methyl-undecanoyl-ACP:malonyl-[acyl-carrier-protein] C-acyltransferase (decarboxylating), EC 2.3.1.0
   Malonyl-acyl-carrierprotein- + 10-methyl-undecanoyl-ACP => CO2 + ACP + 12-methyl-3-oxo-tridecanoyl-ACP  (cytosol)
   Genes: XCEL_RS10750 and XCEL_RS10740

146. 12-methyl-3-oxo-tridecanoyl-ACP:NADP+ oxidoreductase, EC 1.1.1.0
   NADPH + H+ + 12-methyl-3-oxo-tridecanoyl-ACP <=> NADP + 12-methyl-3-hydroxy-tridecanoyl-ACP  (cytosol)
   Genes: XCEL_RS07105 and XCEL_RS04465 and XCEL_RS08810 and XCEL_RS15640

147. 6-methyl-trans-hept-2-enoyl-ACP:NAD+ oxidoreductase (A-specific), EC 1.3.1.0
   NADH + H+ + 6-methyl-trans-hept-2-enoyl-ACP => NAD + 6-methyl-heptanoyl-ACP  (cytosol)
   Genes: XCEL_RS07110

148. 6-methyl-heptanoyl-ACP:malonyl-[acyl-carrier-protein] C-acyltransferase (decarboxylating), EC 2.3.1.0
   Malonyl-acyl-carrierprotein- + 6-methyl-heptanoyl-ACP => CO2 + ACP + 8-methyl-3-oxo-nonanoyl-ACP  (cytosol)
   Genes: XCEL_RS10740 and XCEL_RS10750

149. 8-methyl-3-oxo-nonanoyl-ACP:NADP+ oxidoreductase, EC 1.1.1.0
   NADPH + H+ + 8-methyl-3-oxo-nonanoyl-ACP <=> NADP + 8-methyl-3-hydroxy-nonanoyl-ACP  (cytosol)
   Genes: XCEL_RS07105 and XCEL_RS04465 and XCEL_RS08810 and XCEL_RS15640

150. guanylate kinase (GMP:dATP)
   H+ + dATP + GMP <=> GDP + dADP  (cytosol)
   Genes: XCEL_RS08610

151. RNA transcription
   => RNA transcription  (cytosol)
   Genes: XCEL_RS03115 and XCEL_RS03120 and XCEL_RS16870 and XCEL_RS01940 and XCEL_RS05875 and XCEL_RS16945 and XCEL_RS11430 and XCEL_RS10010 and XCEL_RS03285 and XCEL_RS06070

152. anteisoheptadecanoyl-lipoteichoic acid synthesis (n=24), linked, glucose substituted, EC 2.4.1.52
   24 UDP-glucose + Anteisoheptadecanoyllipoteichoic acid (n=24), linked, unsubstituted <=> 24 UDP + Anteisoheptadecanoyllipoteichoic acid (n=24), linked, glucose substituted  (cytosol)
   Genes: XCEL_RS13050

153. alpha-N-arabinofuranosidase, EC 3.2.1.55
   2 H2O + Arabinan => 3 L-Arabinose  (cytosol)
   Genes: XCEL_RS02080 or XCEL_RS14015

154. Ferrocytochrome-c:oxygen oxidoreductase, EC 1.7.2.1, 1.9.3.1
   O2 + 4 H+ + 4 Cytochrome c2+ <=> 2 H2O + 4 Cytochrome c3+  (cytosol)
   Genes: XCEL_RS10135 or XCEL_RS10095

155. aldehyde dehydrogenase (aminoacetaldehyde, NAD)
   H2O + NAD + Aminoacetaldehyde => NADH + Glycine + 2 H+  (cytosol)
   Genes: XCEL_RS04565 and XCEL_RS03465 and XCEL_RS10330

156. aminopeptidase, EC 3.4.13.18
   H2O + Ala-Leu => L-Alanine + L-Leucine  (cytosol)
   Genes: (XCEL_RS16270 and XCEL_RS03260) or XCEL_RS10200 or XCEL_RS05525

157. myristoyl-lipoteichoic acid synthesis (n=24), linked, glucose substituted, EC 2.4.1.52
   24 UDP-glucose + Myristoyllipoteichoic acid (n=24), linked, unsubstituted <=> 24 UDP + Myristoyllipoteichoic acid (n=24), linked, glucose substituted  (cytosol)
   Genes: XCEL_RS13050

158. FACOAL170(anteiso), EC 6.2.1.3
   ATP + CoA + fa12 => PPi + AMP + fa12coa  (cytosol)
   Genes: XCEL_RS09920 and XCEL_RS15420 and XCEL_RS09310 and XCEL_RS05635 and XCEL_RS10070

159. Protein biosynthesis
   => Protein biosynthesis  (cytosol)
   Genes: XCEL_RS03270 and XCEL_RS03190 and XCEL_RS06615 and XCEL_RS11360 and XCEL_RS11095 and XCEL_RS03210 and XCEL_RS08435 and XCEL_RS12045 and XCEL_RS05880 and XCEL_RS03165 and XCEL_RS06620 and XCEL_RS08645 and XCEL_RS08445 and XCEL_RS05765 and XCEL_RS11880 and XCEL_RS03130 and XCEL_RS03245 and XCEL_RS11175 and XCEL_RS03160 and XCEL_RS08480 and XCEL_RS03235 and XCEL_RS03240 and XCEL_RS03320 and XCEL_RS06635 and XCEL_RS13760 and XCEL_RS11435 and XCEL_RS12385 and XCEL_RS03220 and XCEL_RS11470 and XCEL_RS08465 and XCEL_RS06110 and XCEL_RS03155 and XCEL_RS03175 and XCEL_RS03185 and XCEL_RS03000 and XCEL_RS03290 and XCEL_RS03205 and XCEL_RS03145 and XCEL_RS04915 and XCEL_RS03215 and XCEL_RS12035 and XCEL_RS03105 and XCEL_RS03325 and XCEL_RS16820 and XCEL_RS06710 and XCEL_RS14830 and XCEL_RS03080 and XCEL_RS03230 and XCEL_RS06640 and XCEL_RS03110 and XCEL_RS14950 and XCEL_RS15010 and XCEL_RS16950 and XCEL_RS11365 and XCEL_RS03225 and XCEL_RS05650 and XCEL_RS15655 and XCEL_RS05925 and XCEL_RS03275 and XCEL_RS16825 and XCEL_RS16835 and XCEL_RS03150 and XCEL_RS03195 and XCEL_RS16290 and XCEL_RS12040 and XCEL_RS12420 and XCEL_RS03180 and XCEL_RS03170 and XCEL_RS03125 and XCEL_RS08315 and XCEL_RS03200 and XCEL_RS05860 and XCEL_RS03280

160. Poly(glycerol-phosphate) alpha-glucosyltransferase, EC 2.4.1.52
   45 UDP-glucose + Prenol-45n teichoic acid <=> 45 UDP + Prenol-45n teichoic acid-glucose substituted  (cytosol)
   Genes: XCEL_RS13050

161. FMNH2-dependent monooxygenase (butanesulfonate), EC 1.14.14.5
   O2 + FMNH2 + butanesulfonate => H2O + FMN + H+ + Sulfite + Butanal  (cytosol)
   Genes: XCEL_RS02175

162. acyl-CoA dehydrogenase (decanoyl-CoA)
   NADH + H+ + (2E)-Decenoyl-CoA => NAD + Decanoyl-CoA  (cytosol)
   Genes: XCEL_RS11495 and XCEL_RS05200

163. anteisopentadecanoyl-lipoteichoic acid synthesis (n=24), linked, glucose substituted, EC 2.4.1.52
   24 UDP-glucose + Anteisopentadecanoyllipoteichoic acid (n=24), linked, unsubstituted <=> 24 UDP + Anteisopentadecanoyllipoteichoic acid (n=24), linked, glucose substituted  (cytosol)
   Genes: XCEL_RS13050

164. 2-Acetolactate methylmutase, EC 5.4.99.3
   ALCTT <=> 2-Oxo-3-hydroxyisovalerate  (cytosol)
   Genes: XCEL_RS11990

165. 3-Oxooctodecanoyl-ACP:malonyl-[acyl-carrier-protein] C-acyltransferase (decarboxylating), EC 2.3.1.0
   hexadecanoyl-acp + Malonyl-acyl-carrierprotein- => CO2 + ACP + 3-Oxooctodecanoyl-ACP  (cytosol)
   Genes: XCEL_RS10750 and XCEL_RS10740

166. 3-Hydroxyoctodecanoyl-ACP:NADP+ oxidoreductase, EC 1.1.1.0
   NADPH + H+ + 3-Oxooctodecanoyl-ACP <=> NADP + 3-Hydroxyoctodecanoyl-ACP  (cytosol)
   Genes: XCEL_RS07105 and XCEL_RS04465 and XCEL_RS08810 and XCEL_RS15640

167. isopentadecanoyl-lipoteichoic acid synthesis (n=24), linked, N-acetylglucosamine substituted, EC 2.7.8.-
   24 UDP-N-acetylglucosamine + Isopentadecanoyllipoteichoic acid (n=24), linked, unsubstituted <=> 24 UDP + Isopentadecanoyllipoteichoic acid (n=24), linked, N-acetyl-D-glucosamine  (cytosol)
   Genes: XCEL_RS12365

168. rxn04132
   H2O + 5-Hydroxyisourate => CO2 + H+ + (R)-Allantoin  (cytosol)

169. D-mannose-6-phosphate aldose-ketose-isomerase, EC 5.3.1.8
   D-mannose-6-phosphate <=> D-fructose-6-phosphate  (cytosol)
   Genes: XCEL_RS12805

170. ATP:D-fructose 6-phosphotransferase, EC 2.7.1.1, 2.7.1.4
   ATP + D-Fructose <=> ADP + H+ + D-fructose-6-phosphate  (cytosol)
   Genes: XCEL_RS01370

171. D-glucose-6-phosphate aldose-ketose-isomerase, EC 5.3.1.9
   D-glucose-6-phosphate <=> D-fructose-6-phosphate  (cytosol)
   Genes: XCEL_RS00935

172. isoheptadecanoyl-lipoteichoic acid synthesis (n=24), linked, N-acetylglucosamine substituted, EC 2.7.8.-
   24 UDP-N-acetylglucosamine + Isoheptadecanoyllipoteichoic acid (n=24), linked, unsubstituted <=> 24 UDP + Isoheptadecanoyllipoteichoic acid (n=24), linked, N-acetyl-D-glucosamine  (cytosol)
   Genes: XCEL_RS12365

173. FACOAL140(ISO), EC 6.2.1.3
   ATP + CoA + fa1 => PPi + AMP + fa1coa  (cytosol)
   Genes: XCEL_RS09920 and XCEL_RS15420 and XCEL_RS09310 and XCEL_RS05635 and XCEL_RS10070

174. isotetradecanoyl-lipoteichoic acid synthesis (n=24), linked, glucose substituted, EC 2.4.1.52
   24 UDP-glucose + Isotetradecanoyllipoteichoic acid (n=24), linked, unsubstituted <=> 24 UDP + Isotetradecanoyllipoteichoic acid (n=24), linked, glucose substituted  (cytosol)
   Genes: XCEL_RS13050

175. beta-glucosidase (methyl-alpha-D-glucoside), EC 3.2.1.21
   H2O + alpha-Methyl-D-glucoside <=> D-Glucose + Methanol  (cytosol)
   Genes: XCEL_RS13165 and XCEL_RS12285 and XCEL_RS00955 and XCEL_RS06000

176. D-glucose aldose-ketose-isomerase, EC 5.3.1.5
   D-Glucose <=> D-Fructose  (cytosol)
   Genes: XCEL_RS14245

177. beta-glucosidase, EC 3.2.1.21
   H2O + beta-Methylglucoside <=> D-Glucose + Methanol  (cytosol)
   Genes: XCEL_RS00955 and XCEL_RS12285 and XCEL_RS13165 and XCEL_RS06000

178. 4-methyl-trans-pent-2-enoyl-ACP:NAD+ oxidoreductase (A-specific), EC 1.3.1.0
   NADH + H+ + 4-methyl-trans-pent-2-enoyl-ACP => NAD + 4-methyl-pentanoyl-ACP  (cytosol)
   Genes: XCEL_RS07110

179. 4-methyl-pentanoyl-ACP:malonyl-[acyl-carrier-protein] C-acyltransferase (decarboxylating), EC 2.3.1.0
   Malonyl-acyl-carrierprotein- + 4-methyl-pentanoyl-ACP => CO2 + ACP + 6-methyl-3-oxo-heptanoyl-ACP  (cytosol)
   Genes: XCEL_RS10750 and XCEL_RS10740

180. 6-methyl-3-oxo-heptanoyl-ACP:NADP+ oxidoreductase, EC 1.1.1.0
   NADPH + H+ + 6-methyl-3-oxo-heptanoyl-ACP <=> NADP + 6-methyl-3-hydroxy-heptanoyl-ACP  (cytosol)
   Genes: XCEL_RS07105 and XCEL_RS04465 and XCEL_RS08810 and XCEL_RS15640

181. 12-methyl-trans-tridec-2-enoyl-ACP:NAD+ oxidoreductase (A-specific), EC 1.3.1.0
   NADH + H+ + 12-methyl-trans-tridec-2-enoyl-ACP => NAD + 12-methyl-tridecanoyl-ACP  (cytosol)
   Genes: XCEL_RS07110

182. 12-methyl-tridecanoyl-ACP:malonyl-[acyl-carrier-protein] C-acyltransferase (decarboxylating), EC 2.3.1.0
   Malonyl-acyl-carrierprotein- + 12-methyl-tridecanoyl-ACP => CO2 + ACP + 14-methyl-3-oxo-pentadecanoyl-ACP  (cytosol)
   Genes: XCEL_RS10740 and XCEL_RS10750

183. 14-methyl-3-oxo-pentadecanoyl-ACP:NADP+ oxidoreductase, EC 1.1.1.0
   NADPH + H+ + 14-methyl-3-oxo-pentadecanoyl-ACP <=> NADP + 14-methyl-3-hydroxy-pentadecanoyl-ACP  (cytosol)
   Genes: XCEL_RS07105 and XCEL_RS04465 and XCEL_RS08810 and XCEL_RS15640

184. 4a-hydroxytetrahydrobiopterin hydro-lyase, EC 4.2.1.96
   4a-Hydroxytetrahydrobiopterin <=> H2O + Dihydrobiopterin  (cytosol)
   Genes: XCEL_RS12005 and XCEL_RS05320

185. FACOAL170(ISO), EC 6.2.1.3
   ATP + CoA + fa11 => PPi + AMP + fa11coa  (cytosol)
   Genes: XCEL_RS09920 and XCEL_RS15420 and XCEL_RS09310 and XCEL_RS05635 and XCEL_RS10070

186. isohexadecanoyl-lipoteichoic acid synthesis (n=24), linked, glucose substituted, EC 2.4.1.52
   24 UDP-glucose + Isohexadecanoyllipoteichoic acid (n=24), linked, unsubstituted <=> 24 UDP + Isohexadecanoyllipoteichoic acid (n=24), linked, glucose substituted  (cytosol)
   Genes: XCEL_RS13050

187. isoheptadecanoyl-lipoteichoic acid synthesis (n=24), linked, glucose substituted, EC 2.4.1.52
   24 UDP-glucose + Isoheptadecanoyllipoteichoic acid (n=24), linked, unsubstituted <=> 24 UDP + Isoheptadecanoyllipoteichoic acid (n=24), linked, glucose substituted  (cytosol)
   Genes: XCEL_RS13050

188. stearoyl-lipoteichoic acid synthesis (n=24), linked, N-acetylglucosamine substituted, EC 2.7.8.-
   24 UDP-N-acetylglucosamine + Stearoyllipoteichoic acid (n=24), linked, unsubstituted <=> 24 UDP + Stearoyllipoteichoic acid (n=24), linked, N-acetyl-D-glucosamine  (cytosol)
   Genes: XCEL_RS12365

189. FACOAL150(ISO), EC 6.2.1.3
   ATP + CoA + fa3 => PPi + AMP + fa3coa  (cytosol)
   Genes: XCEL_RS09920 and XCEL_RS15420 and XCEL_RS09310 and XCEL_RS05635 and XCEL_RS10070

190. Dihydrolipoamide:NAD+ oxidoreductase, EC 1.8.1.4
   NAD + Dihydrolipoamide <=> NADH + H+ + Lipoamide  (cytosol)
   Genes: XCEL_RS05025 and XCEL_RS11815

191. isohexadecanoyl-lipoteichoic acid synthesis (n=24), linked, N-acetylglucosamine substituted, EC 2.7.8.-
   24 UDP-N-acetylglucosamine + Isohexadecanoyllipoteichoic acid (n=24), linked, unsubstituted <=> 24 UDP + Isohexadecanoyllipoteichoic acid (n=24), linked, N-acetyl-D-glucosamine  (cytosol)
   Genes: XCEL_RS12365

192. 8-methyl-trans-non-2-enoyl-ACP:NAD+ oxidoreductase (A-specific), EC 1.3.1.0
   NADH + H+ + 8-methyl-trans-non-2-enoyl-ACP => NAD + 8-methyl-nonanoyl-ACP  (cytosol)
   Genes: XCEL_RS07110

193. 8-methyl-nonanoyl-ACP:malonyl-[acyl-carrier-protein] C-acyltransferase (decarboxylating), EC 2.3.1.0
   Malonyl-acyl-carrierprotein- + 8-methyl-nonanoyl-ACP => CO2 + ACP + 10-methyl-3-oxo-undecanoyl-ACP  (cytosol)
   Genes: XCEL_RS10740 and XCEL_RS10750

194. 10-methyl-3-oxo-undecanoyl-ACP:NADP+ oxidoreductase, EC 1.1.1.0
   NADPH + H+ + 10-methyl-3-oxo-undecanoyl-ACP <=> NADP + 10-methyl-3-hydroxy-undecanoyl-ACP  (cytosol)
   Genes: XCEL_RS07105 and XCEL_RS04465 and XCEL_RS08810 and XCEL_RS15640

195. 1,4-alpha-glucan-branching enzyme
   Phosphate + Glycogen <=> Glucose-1-phosphate + glycogen(n-1)  (cytosol)
   Genes: XCEL_RS11155

196. acyl-CoA dehydrogenase (dodecanoyl-CoA)
   NADH + H+ + (2E)-Dodecenoyl-CoA => NAD + Lauroyl-CoA  (cytosol)
   Genes: XCEL_RS11495 and XCEL_RS05200

197. rxn04133
   H2O + 5-Hydroxyisourate => CO2 + H+ + Allantoin  (cytosol)

198. Acetamide amidohydrolase, EC 3.5.1.4
   H2O + Acetamide => NH3 + Acetate  (cytosol)
   Genes: XCEL_RS13250

199. stearoyl-lipoteichoic acid synthesis (n=24), linked, glucose substituted, EC 2.4.1.52
   24 UDP-glucose + Stearoyllipoteichoic acid (n=24), linked, unsubstituted <=> 24 UDP + Stearoyllipoteichoic acid (n=24), linked, glucose substituted  (cytosol)
   Genes: XCEL_RS13050

200. myristoyl-lipoteichoic acid synthesis (n=24), linked, N-acetylglucosamine substituted, EC 2.7.8.-
   24 UDP-N-acetylglucosamine + Myristoyllipoteichoic acid (n=24), linked, unsubstituted <=> 24 UDP + Myristoyllipoteichoic acid (n=24), linked, N-acetyl-D-glucosamine  (cytosol)
   Genes: XCEL_RS12365

201. Cystathionine L-homocysteine-lyase (deaminating), EC 4.4.1.8
   H2O + Cystathionine => NH3 + Pyruvate + Homocysteine  (cytosol)
   Genes: XCEL_RS03495

202. 2-Acetolactate pyruvate-lyase (carboxylating), EC 2.2.1.6
   TPP + ALCTT <=> Pyruvate + 2-Hydroxyethyl-ThPP  (cytosol)
   Genes: XCEL_RS11995 and XCEL_RS12000

203. 3-deoxy-D-manno-octulosonate D-arabinose-lyase (pyruvate-forming), EC 4.1.2.23
   Pyruvate + D-Arabinose => KDO  (cytosol)

204. (S)-2-Aceto-2-hydroxybutanoate pyruvate-lyase (carboxylating), EC 2.2.1.6
   2-Oxobutyrate + 2-Hydroxyethyl-ThPP <=> TPP + 2-Aceto-2-hydroxybutanoate  (cytosol)
   Genes: XCEL_RS11995 and XCEL_RS12000

205. trans-Octodec-2-enoyl-ACP:NAD+ oxidoreductase (A-specific), EC 1.3.1.0
   NADH + H+ + trans-Octodec-2-enoyl-ACP => NAD + Octodecanoyl-ACP  (cytosol)
   Genes: XCEL_RS07110

206. isotetradecanoyl-lipoteichoic acid synthesis (n=24), linked, N-acetylglucosamine substituted, EC 2.7.8.-
   24 UDP-N-acetylglucosamine + Isotetradecanoyllipoteichoic acid (n=24), linked, unsubstituted <=> 24 UDP + Isotetradecanoyllipoteichoic acid (n=24), linked, N-acetyl-D-glucosamine  (cytosol)
   Genes: XCEL_RS12365

207. palmitoyl-1-acylglycerol-3-phosphate O-acyltransferase, EC 2.3.1.51
   Palmitoyl-CoA + 1-hexadecanoyl-sn-glycerol 3-phosphate => CoA + 1,2-dihexadecanoyl-sn-glycerol 3-phosphate  (cytosol)
   Genes: XCEL_RS10055 and XCEL_RS11530 and XCEL_RS00280

208. 2-octaprenyl-6-methoxyphenol hydroxylase
   O2 + 2-Octaprenyl-6-methoxyphenol => H2O + 2-Octaprenyl-6-methoxy-1,4-benzoquinone  (cytosol)

209. S-Adenosyl-L-methionine hydrolase, EC 3.3.1.2
   H+ + 5-Methylthioadenosine + L-Homoserine => H2O + S-Adenosyl-L-methionine  (cytosol)

210. 4-hydroxy-benzyl-alcohol dehydrogenase
   NAD + 4-Hydroxy-benzylalcohol => NADH + H+ + p-Hydroxybenzaldehyde  (cytosol)

211. 2-octaprenylphenol hydroxylase
   O2 + 2 2-Octaprenylphenol => 2 2-Octaprenyl-6-hydroxyphenol  (cytosol)

212. Adenosine 3',5'-bisphosphate 3'-phosphohydrolase, EC 3.1.3.7
   H2O + Adenosine 3-5-bisphosphate => Phosphate + AMP  (cytosol)

213. peptide-methionine:thioredoxin-disulfide S-oxidoreductase, EC 1.8.4.12
   H2O + trdox + Peptide-L-methionine <=> trdrd + Peptide-L-methionine (R)-S-oxide  (cytosol)
   Genes: XCEL_RS01485

214. hydrogen peroxide reductase (thioredoxin), EC 1.11.1.-
   H2O2 + trdrd => 2 H2O + trdox  (cytosol)
   Genes: XCEL_RS15220 and XCEL_RS16900